Rhodopirellula_europaea_6C_1 (AuReMe/HoloInteract): L-methionine biosynthesis I
Organism: Rhodopirellula europaea 6C
3 reactions and 2 genes.
The model file names no subsystems; reactions are grouped by the subsystem or pathway that their identifiers have in BiGG, VMH, KEGG or MetaCyc, so a group may be only a fragment of its pathway.

1. RXN-15124
   2-aminoprop-2-enoate => 2-iminopropanoate  (cytosol)

2. RXN-15127
   2-iminopropanoate + H2O => pyruvate + ammonium  (cytosol)

3. 4-O-succinyl-L-homoserine:L-cysteine S-(3-amino-3-carboxypropyl)transferase (O-SUCCHOMOSERLYASE-RXN)
   O-succinyl-L-homoserine + L-cysteine <=> L-cystathionine + succinate + H+  (cytosol)
   Genes: (BSI__Clin_U_DA1__k141_117963_121) or (BSI__Clin_U_DA1__k141_117963_122)

Genes: BSI__Clin_U_DA1__k141_117963_121, BSI__Clin_U_DA1__k141_117963_122